Biosynthesis of nucleotide sugars - Aquila chrysaetos chrysaetos (golden eagle)
KEGG pathway achc01250
Organism: Aquila chrysaetos chrysaetos (golden eagle) (Eukaryotes > Animals > Birds > Accipitriformes)
Genes are placed on KEGG's reference pathway by orthology. The organism may not use every step.
Class: Pathway map

CMP-Neu5Ac/Neu5Gc biosynthesis, animals, UDP-GlcNAc => CMP-Neu5Ac => CMP-Neu5Gc (module M00955, complete in this genome)
1) UDP-N-acetyl-alpha-D-glucosamine => N-Acetyl-D-mannosamine. UDP-N-acetyl-alpha-D-glucosamine + H2O <=> N-Acetyl-D-mannosamine + UDP (R00414, EC 3.2.1.183). Catalysed by bifunctional UDP-N-acetylglucosamine 2-epimerase / N-acetylmannosamine kinase: GNE (115337028).
2) N-Acetyl-D-mannosamine => N-Acetyl-D-mannosamine 6-phosphate. ATP + N-Acetyl-D-mannosamine <=> ADP + N-Acetyl-D-mannosamine 6-phosphate (R02705, EC 2.7.1.60). Catalysed by bifunctional UDP-N-acetylglucosamine 2-epimerase / N-acetylmannosamine kinase: GNE.
3) N-Acetyl-D-mannosamine 6-phosphate => N-Acetylneuraminate 9-phosphate. N-Acetylneuraminate 9-phosphate + Orthophosphate <=> N-Acetyl-D-mannosamine 6-phosphate + Phosphoenolpyruvate + H2O (R04435, EC 2.5.1.56, 2.5.1.57). Catalysed by sialic acid synthase: NANS (115336739).
4) N-Acetylneuraminate 9-phosphate => N-Acetylneuraminate. N-Acetylneuraminate 9-phosphate + H2O <=> N-Acetylneuraminate + Orthophosphate (R01805, EC 3.1.3.29). Catalysed by N-acylneuraminate-9-phosphatase: NANP (115350105).
5) N-Acetylneuraminate <=> CMP-N-acetylneuraminate. CTP + N-Acetylneuraminate <=> Diphosphate + CMP-N-acetylneuraminate (R01117, EC 2.7.7.43). Catalysed by N-acylneuraminate/3-deoxy-D-glycero-D-galacto-nononate cytidylyltransferase: CMAS (115352604).
6) CMP-N-acetylneuraminate <=> CMP-N-glycoloylneuraminate. Reaction R01115. No gene is listed for this step.

UDP-GlcNAc biosynthesis, eukaryotes, Fru-6P => UDP-GlcNAc (module M00892, complete in this genome)
1) D-Fructose 6-phosphate => D-Glucosamine 6-phosphate. L-Glutamine + D-Fructose 6-phosphate <=> L-Glutamate + D-Glucosamine 6-phosphate (R00768, EC 2.6.1.16). Catalysed by glutamine---fructose-6-phosphate transaminase (isomerizing): GFPT2 (115334338), GFPT1 (115350438).
2) D-Glucosamine 6-phosphate => N-Acetyl-D-glucosamine 6-phosphate. Acetyl-CoA + D-Glucosamine 6-phosphate <=> CoA + N-Acetyl-D-glucosamine 6-phosphate (R02058, EC 2.3.1.4). Catalysed by glucosamine-phosphate N-acetyltransferase: GNPNAT1 (115337268).
3) N-Acetyl-D-glucosamine 6-phosphate <=> N-Acetyl-alpha-D-glucosamine 1-phosphate (R08193, EC 5.4.2.3). Catalysed by phosphoacetylglucosamine mutase: PGM3 (115349684).
4) N-Acetyl-alpha-D-glucosamine 1-phosphate => UDP-N-acetyl-alpha-D-glucosamine. UTP + N-Acetyl-alpha-D-glucosamine 1-phosphate <=> Diphosphate + UDP-N-acetyl-alpha-D-glucosamine (R00416, EC 2.7.7.23). Catalysed by UDP-N-acetylglucosamine/UDP-N-acetylgalactosamine diphosphorylase: UAP1L1 (115335202), UAP1 (115349155).

UDP-Glc biosynthesis, Glc => UDP-Glc (module M00549, complete in this genome)
1) alpha-D-Glucose => alpha-D-Glucose 6-phosphate. ATP + alpha-D-Glucose <=> ADP + alpha-D-Glucose 6-phosphate (R01786, EC 2.7.1.1, 2.7.1.2). Catalysed by hexokinase: HK3 (115334278), 115348109, 115348479, HK2 (115349893); glucokinase: GCK (115349907).
2) alpha-D-Glucose 6-phosphate => D-Glucose 1-phosphate. D-Glucose 1-phosphate <=> alpha-D-Glucose 6-phosphate (R00959, EC 5.4.2.2). Catalysed by phosphoglucomutase: PGM1 (115349391); phosphoglucomutase / phosphopentomutase: PGM2 (115344520).
3) D-Glucose 1-phosphate => UDP-glucose. UTP + D-Glucose 1-phosphate <=> Diphosphate + UDP-glucose (R00289, EC 2.7.7.9). Catalysed by UTP--glucose-1-phosphate uridylyltransferase: UGP2 (115344290).

GDP-Man biosynthesis, Man => GDP-Man (module M01015, complete in this genome)
1) D-Mannose => D-Mannose 6-phosphate. ATP + D-Mannose <=> ADP + D-Mannose 6-phosphate (R01326, EC 2.7.1.1). Catalysed by hexokinase: HK3, 115348109, 115348479, HK2.
2) D-Mannose 6-phosphate <=> D-Mannose 1-phosphate (R01818, EC 5.4.2.8). Catalysed by phosphomannomutase: PMM2 (115336006), PMM1 (115352500).
3) D-Mannose 1-phosphate => GDP-mannose. GTP + D-Mannose 1-phosphate <=> Diphosphate + GDP-mannose (R00885, EC 2.7.7.13). Catalysed by mannose-1-phosphate guanylyltransferase: GMPPB (115333250), GMPPA (115343252).

UDP-Gal biosynthesis, Gal => UDP-Gal (module M00554, complete in this genome)
1) alpha-D-Galactose => alpha-D-Galactose 1-phosphate. ATP + alpha-D-Galactose <=> ADP + alpha-D-Galactose 1-phosphate (R01092, EC 2.7.1.6). Catalysed by galactokinase: GALK1 (115341346).
2) alpha-D-Galactose 1-phosphate => UDP-alpha-D-galactose. UDP-glucose + alpha-D-Galactose 1-phosphate <=> D-Glucose 1-phosphate + UDP-alpha-D-galactose (R00955, EC 2.7.7.12). Catalysed by UDPglucose--hexose-1-phosphate uridylyltransferase: GALT (115337157), 121233011.

GDP-L-Fuc biosynthesis, GDP-Man => GDP-L-Fuc (module M01016, complete in this genome)
1) GDP-mannose => GDP-4-dehydro-6-deoxy-D-mannose. GDP-mannose <=> GDP-4-dehydro-6-deoxy-D-mannose + H2O (R00888, EC 4.2.1.47). Catalysed by GDPmannose 4,6-dehydratase: GMDS (115353005).
2) GDP-4-dehydro-6-deoxy-D-mannose => GDP-L-fucose. GDP-L-fucose + NADP+ <=> GDP-4-dehydro-6-deoxy-D-mannose + NADPH + H+ (R05692, EC 1.1.1.271). Catalysed by GDP-L-fucose synthase: GFUS (115340556).

GDP-L-Fuc biosynthesis, L-Fuc => GDP-L-Fuc (module M01001, complete in this genome)
1) L-Fucose => L-Fucose 1-phosphate. ATP + L-Fucose <=> ADP + L-Fucose 1-phosphate (R03161, EC 2.7.1.52). Catalysed by fucokinase: FCSK (115346487).
2) L-Fucose 1-phosphate => GDP-L-fucose. GTP + L-Fucose 1-phosphate <=> Diphosphate + GDP-L-fucose (R01951, EC 2.7.7.30). Catalysed by fucose-1-phosphate guanylyltransferase: FPGT (115348878).

UDP-Xyl/L-Ara biosynthesis, UDP-Glc => UDP-Xyl => UDP-L-Ala (module M00997, partly present)
1) UDP-glucose => UDP-glucuronate. UDP-glucose + H2O + 2 NAD+ <=> UDP-glucuronate + 2 NADH + 2 H+ (R00286, EC 1.1.1.22). Catalysed by UDPglucose 6-dehydrogenase: UGDH (115345680).
2) UDP-glucuronate => UDP-D-xylose. UDP-glucuronate <=> UDP-D-xylose + CO2 (R01384, EC 4.1.1.35). Catalysed by UDP-glucuronate decarboxylase: UXS1 (115334554).
3) UDP-D-xylose <=> UDP-L-arabinose. Reaction R01473. No gene is listed for this step.

Further reactions
- dTDP-glucose => dTDP-4-oxo-6-deoxy-D-glucose. dTDP-glucose <=> dTDP-4-oxo-6-deoxy-D-glucose + H2O (R06513, EC 4.2.1.46). Catalysed by dTDP-glucose 4,6-dehydratase: TGDS (115350609).
- D-Fructose 6-phosphate <=> D-Mannose 6-phosphate. D-Mannose 6-phosphate <=> D-Fructose 6-phosphate (R00772, EC 5.3.1.8). Catalysed by mannose-6-phosphate isomerase: MPI (115341472).
- N-Acetyl-alpha-D-galactosamine 1-phosphate => UDP-N-acetyl-D-galactosamine. UTP + N-Acetyl-alpha-D-galactosamine 1-phosphate <=> Diphosphate + UDP-N-acetyl-D-galactosamine (R10183, EC 2.7.7.83). Catalysed by UDP-N-acetylglucosamine/UDP-N-acetylgalactosamine diphosphorylase: UAP1L1, UAP1.
- D-Mannose 6-phosphate => 3-Deoxy-D-glycero-D-galacto-non-2-ulopyranosonate 9-phosphate. Phosphoenolpyruvate + D-Mannose 6-phosphate + H2O <=> 3-Deoxy-D-glycero-D-galacto-non-2-ulopyranosonate 9-phosphate + Orthophosphate (R11439, EC 2.5.1.132). Catalysed by sialic acid synthase: NANS.
- 3-Deoxy-D-glycero-D-galacto-non-2-ulopyranosonate => CMP-3-deoxy-D-glycero-D-galacto-non-2-ulopyranosonate. CTP + 3-Deoxy-D-glycero-D-galacto-non-2-ulopyranosonate <=> Diphosphate + CMP-3-deoxy-D-glycero-D-galacto-non-2-ulopyranosonate (R11441, EC 2.7.7.92). Catalysed by N-acylneuraminate/3-deoxy-D-glycero-D-galacto-nononate cytidylyltransferase: CMAS.
- myo-Inositol => D-Glucuronate. myo-Inositol + Oxygen <=> D-Glucuronate + H2O (R01184, EC 1.13.99.1). Catalysed by inositol oxygenase: MIOX (115342253).
- N-Acetyl-D-glucosamine => N-Acetyl-D-glucosamine 6-phosphate. ATP + N-Acetyl-D-glucosamine <=> ADP + N-Acetyl-D-glucosamine 6-phosphate (R01201, EC 2.7.1.59). Catalysed by N-acetylglucosamine kinase: NAGK (115340440).
- UDP-glucose <=> UDP-alpha-D-galactose (R00291, EC 5.1.3.2). Catalysed by UDP-glucose 4-epimerase: GALE (115351506).
- alpha-D-Glucose 6-phosphate <=> D-Fructose 6-phosphate (R13199, EC 5.3.1.9). Catalysed by glucose-6-phosphate isomerase: GPI (115345742).
- D-Fructose => D-Fructose 6-phosphate. ATP + D-Fructose <=> ADP + D-Fructose 6-phosphate (R00760, EC 2.7.1.1). Catalysed by hexokinase: HK3, 115348109, 115348479, HK2.
- D-Glucosamine => D-Glucosamine 6-phosphate. ATP + D-Glucosamine <=> ADP + D-Glucosamine 6-phosphate (R01961, EC 2.7.1.1). Catalysed by hexokinase: HK3, 115348109, 115348479, HK2.
- N-Acetyl-D-galactosamine => N-Acetyl-alpha-D-galactosamine 1-phosphate. N-Acetyl-D-galactosamine + ATP <=> N-Acetyl-alpha-D-galactosamine 1-phosphate + ADP (R08967, EC 2.7.1.157). Catalysed by N-acetylgalactosamine kinase: GALK2 (115341208).

Modules complete in this genome
- UDP-Glc biosynthesis, Glc => UDP-Glc (M00549)
- UDP-Gal biosynthesis, Gal => UDP-Gal (M00554)
- UDP-GlcNAc biosynthesis, eukaryotes, Fru-6P => UDP-GlcNAc (M00892)
- CMP-Neu5Ac/Neu5Gc biosynthesis, animals, UDP-GlcNAc => CMP-Neu5Ac => CMP-Neu5Gc (M00955)
- GDP-L-Fuc biosynthesis, GDP-Man => GDP-L-Fuc (M01016)
- UDP-GlcNAc biosynthesis, GlcNAc => UDP-GlcNAc (M01003)
- GDP-Man biosynthesis, Man => GDP-Man (M01015)
- GDP-L-Fuc biosynthesis, L-Fuc => GDP-L-Fuc (M01001)
- GDP-Man biosynthesis, Fru-6P => GDP-Man (M01000)
